Ubiquinone and other terpenoid-quinone biosynthesis in Limosilactobacillus fermentum 3872
Subsystem of Lactobacillus fermentum 3872 (Tjmoutinho/Lactobacillus), a genome-scale metabolic model of Limosilactobacillus fermentum 3872. It holds 10 reactions and 8 genes.
The model file names no subsystems; reactions are grouped by the subsystem or pathway that their identifiers have in BiGG, VMH, KEGG or MetaCyc, so a group may be only a fragment of its pathway.

reaction | equation | compartment | EC | gene rule | PMID
rxn00527_c: L-Tyrosine:2-oxoglutarate aminotransferase | 2-Oxoglutarate + L-Tyrosine <-> L-Glutamate + p-hydroxyphenylpyruvate | cytosol | 2.6.1.1, 2.6.1.5, 2.6.1.57 | (1381124_._3_._peg_._1602 or 1381124_._3_._peg_._2115 or 1381124_._3_._peg_._308 or 1381124_._3_._peg_._476) or 1381124_._3_._peg_._476 or 1381124_._3_._peg_._614 | -
rxn02832_c: (1R,6R)-6-hydroxy-2-succinylcyclohexa-2,4-diene-1-carboxylate hydrolyase (2-succinylbenzoate-forming) | SHCHC -> H2O + Succinylbenzoate | cytosol | 4.2.1.113 | 1381124_._3_._peg_._354 | -
rxn02831_c: O-Succinylbenzoate:CoA ligase (AMP-forming) | ATP + CoA + Succinylbenzoate -> PPi + AMP + H+ + Succinylbenzoyl-CoA | cytosol | 6.2.1.26 | 1381124_._3_._peg_._664 | -
rxn05024_c: 4-(2-carboxyphenyl)-4-oxobutanoyl-CoA dehydratase (cyclizing) | H+ + Succinylbenzoyl-CoA -> H2O + 1,4-Dihydroxy-2-naphthoyl-CoA | cytosol | 4.1.3.36 | 1381124_._3_._peg_._663 | -
rxn03397_c | S-Adenosyl-L-methionine + 2-Octaprenyl-6-methoxy-1,4-benzoquinone -> S-Adenosyl-homocysteine + H+ + 2-Octaprenyl-3-methyl-6-methoxy-1,4-benzoquinone | cytosol | 2.1.1.201 | - | -
rxn04139_c: 2-Octaprenyl-3-methyl-6-methoxy-1,4-benzoquinone ,NADPH2:oxygen oxidoreductase | NADPH + O2 + H+ + 2-Octaprenyl-3-methyl-6-methoxy-1,4-benzoquinone -> H2O + NADP + 2-Octaprenyl-3-methyl-5-hydroxy-6-methoxy-1,4-benzoquinone | cytosol | 1.14.13.- | - | -
rxn11946_c: 3-demethylubiquinone-9 3-o-methyltransferase | S-Adenosyl-L-methionine + 2-Octaprenyl-3-methyl-5-hydroxy-6-methoxy-1,4-benzoquinone -> S-Adenosyl-homocysteine + H+ + Ubiquinone-8 | cytosol | 2.1.1.64 | - | -
rxn03395_c: S-adenosyl-L-methionine:3-(all-trans-octaprenyl)benzene-1,2-diol 2-O-methyltransferase | S-Adenosyl-L-methionine + 2-Octaprenyl-6-hydroxyphenol -> S-Adenosyl-homocysteine + H+ + 2-Octaprenyl-6-methoxyphenol | cytosol | 2.1.1.222 | - | -
rxn03893_c: all-trans-octaprenyl-diphosphate:4-hydroxybenzoate 3-octaprenyltransferase | 4-Hydroxybenzoate + Farnesylfarnesylgeraniol -> PPi + H+ + 3-Octaprenyl-4-hydroxybenzoate | cytosol | 2.5.1.-, 2.5.1.39 | - | -
rxn03393_c: 3-octaprenyl-4-hydroxybenzoate carboxy-lyase | H+ + 3-Octaprenyl-4-hydroxybenzoate -> CO2 + 2-Octaprenylphenol | cytosol | 4.1.1.- | - | -